YL44 (AGStecher/OMM12-Resource): photorespiration III
Organism: Akkermansia muciniphila
4 reactions and 2 genes.

- NAD + Glycolate => H+ + Glyoxalate + NADH in the cytosol. Glycolate:NAD+ oxidoreductase (EC 1.1.1.29), encoded by QQR32832_1. KEGG R00717; MetaNetX MNXR100331.
- NAD + Glycerate <=> H+ + NADH + Hydroxypyruvate in the cytosol. D-Glycerate:NAD+ 2-oxidoreductase (EC 1.1.1.29), no gene assigned. KEGG R01388; MetaNetX MNXR100325.
- H2O + Glycine + 5-10-Methylenetetrahydrofolate <=> L-Serine + Tetrahydrofolate in the cytosol. 5,10-Methylenetetrahydrofolate:glycine hydroxymethyltransferase (EC 2.1.2.1), encoded by QQR33703_1. KEGG R00945; MetaNetX MNXR100142.
- L-Serine + H4MPT => H2O + Glycine + 5,10-Methylenetetrahydromethanopterin in the cytosol. 5,10-methylenetetrahydromethanopterin:glycine hydroxymethyltransferase (EC 2.1.2.1), encoded by QQR33703_1. Closed in the default model.